Fatty Acid Degradation in Clostridioides difficile
Subsystem of 1496.897 (emmamglass/PATHGENN), a genome-scale metabolic model of Clostridioides difficile. It holds 8 reactions and 17 genes.
The model file names no subsystems; reactions are grouped by the subsystem or pathway that their identifiers have in BiGG, VMH, KEGG or MetaCyc, so a group may be only a fragment of its pathway.
The model names genes by KEGG entries, such as psyt:DSAG12_01122. These are probably homologs, not this organism's own genes.

1. Butanoyl-CoA:oxygen 2-oxidoreductase (rxn31412_c), EC 1.3.3.6, 1.3.8.1, 1.3.99.-
   Butyryl-CoA + FAD <=> Crotonyl-CoA + FADH2  (cytosol)
   Genes: psyt:DSAG12_01122 or cdf:CD630_10540 or fnu:FN1424 or ctc:CTC_01387 or nth:Nther_1881 or acac:EYQ97_00785

2. Probable Enoyl-Coa Hydratase/Isomerase (rxn34630_c), EC 4.2.1.-, 4.2.1.17, 4.2.1.55
   H2O + Crotonyl-CoA <=> (S)-3-Hydroxybutyryl-CoA  (cytosol)
   Genes: pdc:CDIF630_00919 or cdc:CD196_0934

3. Lauroyl-CoA:(acceptor) 2,3-oxidoreductase (rxn31441_c), EC 1.3.3.6, 1.3.99.-, 1.3.99.13
   (2E)-Dodecenoyl-CoA + FADH2 => Lauroyl-CoA + FAD  (cytosol)
   Genes: psyt:DSAG12_01122

4. Octanoyl-CoA:oxygen 2-oxidoreductase (rxn31439_c), EC 1.3.3.6, 1.3.99.-, 1.3.99.13
   (2E)-Octenoyl-CoA + FADH2 => Octanoyl-CoA + FAD  (cytosol)
   Genes: psyt:DSAG12_01122

5. Decanoyl-CoA:(acceptor) 2,3-oxidoreductase (rxn31451_c), EC 1.3.3.6, 1.3.99.-, 1.3.99.13
   (2E)-Decenoyl-CoA + FADH2 => Decanoyl-CoA + FAD  (cytosol)
   Genes: psyt:DSAG12_01122

6. primary_alcohol:NAD+ oxidoreductase (rxn05871_c), EC 1.1.1.1, 1.1.1.71
   1-Alcohol + NAD <=> NADH + H+ + RCHO  (cytosol)
   Genes: pfu:PF0075 or cdf:CD630_03340 or pdc:CDIF630_03250 or pdc:CDIF630_03291 or toc:Toce_0214

7. Aldehyde:NAD+ oxidoreductase (rxn15053_c), EC 1.2.1.3, 1.2.1.5
   RCHO + H2O + NAD <=> Fatty acid + NADH + 2 H+  (cytosol)
   Genes: cdf:CD630_22060

8. Acetyl-Coa C-Acyltransferase, Putative / 3-Ketoacyl-Coa Thiolase, Putative (rxn31210_c), EC 2.3.1.9
   2 Acetyl-CoA <=> CoA + Acetoacetyl-CoA  (cytosol)
   Genes: cdc:CD196_2517 or cdf:CD630_10590 or cdf:CD630_29700

Genes: psyt:DSAG12_01122, cdf:CD630_10540, fnu:FN1424, ctc:CTC_01387, nth:Nther_1881, acac:EYQ97_00785, cdf:CD630_22060, pfu:PF0075, cdf:CD630_03340, pdc:CDIF630_03250, pdc:CDIF630_03291, toc:Toce_0214, cdc:CD196_2517, cdf:CD630_10590, cdf:CD630_29700, pdc:CDIF630_00919, cdc:CD196_0934